Pathway: Tyrosine metabolism - Pseudomonas sp. VLB120
KEGG pathway psv00350
Organism: Pseudomonas sp. VLB120 (Prokaryotes > Bacteria > other Gammaproteobacteria > Pseudomonas)
Projected from a reference pathway through KEGG orthologs, so not all of it need apply to this organism.
Only part of this genome's gene assignments is listed here.
Class: Metabolism > Amino acid metabolism

Tyrosine degradation, tyrosine => homogentisate (module M00044, complete in this genome):
1. L-Tyrosine <=> 3-(4-Hydroxyphenyl)pyruvate. L-Tyrosine + 2-Oxoglutarate <=> 3-(4-Hydroxyphenyl)pyruvate + L-Glutamate (R00734, EC 2.6.1.57, 2.6.1.9). Catalysed by histidinol-phosphate aminotransferase: PVLB_20285; aromatic-amino-acid transaminase: PVLB_07250, PVLB_11440.
2. 3-(4-Hydroxyphenyl)pyruvate => Homogentisate. 3-(4-Hydroxyphenyl)pyruvate + Oxygen <=> Homogentisate + CO2 (R02521, EC 1.13.11.27). Catalysed by 4-hydroxyphenylpyruvate dioxygenase: PVLB_11760.
3. Homogentisate => 4-Maleylacetoacetate. Homogentisate + Oxygen <=> 4-Maleylacetoacetate (R02519, EC 1.13.11.5). Catalysed by homogentisate 1,2-dioxygenase: PVLB_04035.
4. 4-Maleylacetoacetate <=> 4-Fumarylacetoacetate (R03181, EC 5.2.1.2). Catalysed by maleylacetoacetate isomerase: PVLB_04045.
5. 4-Fumarylacetoacetate => Acetoacetate + Fumarate. Acetoacetate + Fumarate <=> 4-Fumarylacetoacetate + H2O (R01364, EC 3.7.1.2). Catalysed by fumarylacetoacetase: PVLB_04040.

Further reactions:
- 5-Carboxymethyl-2-hydroxymuconate <=> 5-Carboxy-2-oxohept-3-enedioate (R04379, EC 5.3.3.10). Catalysed by 5-carboxymethyl-2-hydroxymuconate isomerase: PVLB_18445.
- 3,4-Dihydroxy-L-phenylalanine => Dopamine. 3,4-Dihydroxy-L-phenylalanine <=> Dopamine + CO2 (R02080, EC 4.1.1.28). Catalysed by aromatic-L-amino-acid/L-tryptophan decarboxylase: PVLB_10925.
- 3,4-Dihydroxyphenylacetaldehyde => 3,4-Dihydroxyphenylacetate. 3,4-Dihydroxyphenylacetaldehyde + NAD+ + H2O <=> 3,4-Dihydroxyphenylacetate + NADH + H+ (R03300, EC 1.2.1.39). Catalysed by phenylacetaldehyde dehydrogenase: PVLB_12825.
- L-Tyrosine => Tyramine. L-Tyrosine <=> Tyramine + CO2 (R00736, EC 4.1.1.28). Catalysed by aromatic-L-amino-acid/L-tryptophan decarboxylase: PVLB_10925.
- Tyramine => 4-Hydroxyphenylacetaldehyde. Tyramine + H2O + Oxygen <=> 4-Hydroxyphenylacetaldehyde + Ammonia + Hydrogen peroxide (R02382, EC 1.4.3.4). Catalysed by monoamine oxidase: PVLB_02265.
- 4-Hydroxyphenylacetaldehyde <=> 4-Hydroxyphenylacetate. 4-Hydroxyphenylacetaldehyde + NAD+ + H2O <=> 4-Hydroxyphenylacetate + NADH + H+ (R02695, EC 1.2.1.39). Catalysed by phenylacetaldehyde dehydrogenase: PVLB_12825.
- Succinate semialdehyde => Succinate. Succinate semialdehyde + NAD+ + H2O <=> Succinate + NADH + H+ (R00713, EC 1.2.1.16). Catalysed by succinate-semialdehyde dehydrogenase / glutarate-semialdehyde dehydrogenase: gabD1 (PVLB_01255), gabD2 (PVLB_22540).
- Succinate semialdehyde => Succinate. Succinate semialdehyde + NADP+ + H2O <=> Succinate + NADPH + H+ (R00714, EC 1.2.1.16, 1.2.1.79). Catalysed by succinate-semialdehyde dehydrogenase / glutarate-semialdehyde dehydrogenase: gabD1, gabD2.
- Dopamine => 3,4-Dihydroxyphenylacetaldehyde. Dopamine + H2O + Oxygen <=> 3,4-Dihydroxyphenylacetaldehyde + Ammonia + Hydrogen peroxide (R04300, EC 1.4.3.4). Catalysed by monoamine oxidase: PVLB_02265.
- 3-Methoxytyramine => 3-Methoxy-4-hydroxyphenylacetaldehyde. 3-Methoxytyramine + H2O + Oxygen <=> 3-Methoxy-4-hydroxyphenylacetaldehyde + Hydrogen peroxide + Ammonia (R04890, EC 1.4.3.4). Catalysed by monoamine oxidase: PVLB_02265.
- L-Noradrenaline => 3,4-Dihydroxymandelaldehyde. L-Noradrenaline + H2O + Oxygen <=> 3,4-Dihydroxymandelaldehyde + Ammonia + Hydrogen peroxide (R02532, EC 1.4.3.4). Catalysed by monoamine oxidase: PVLB_02265.
- L-Normetanephrine => 3-Methoxy-4-hydroxyphenylglycolaldehyde. L-Normetanephrine + H2O + Oxygen <=> 3-Methoxy-4-hydroxyphenylglycolaldehyde + Ammonia + Hydrogen peroxide (R04893, EC 1.4.3.4). Catalysed by monoamine oxidase: PVLB_02265.
- L-Adrenaline => 3,4-Dihydroxymandelaldehyde. L-Adrenaline + H2O + Oxygen <=> 3,4-Dihydroxymandelaldehyde + Methylamine + Hydrogen peroxide (R02919, EC 1.4.3.4). Catalysed by monoamine oxidase: PVLB_02265.
- L-Metanephrine => 3-Methoxy-4-hydroxyphenylglycolaldehyde. L-Metanephrine + H2O + Oxygen <=> 3-Methoxy-4-hydroxyphenylglycolaldehyde + Hydrogen peroxide + Methylamine (R04894, EC 1.4.3.4). Catalysed by monoamine oxidase: PVLB_02265.
- 3,4-Dihydroxyphenylethyleneglycol <=> 3,4-Dihydroxymandelaldehyde. 3,4-Dihydroxyphenylethyleneglycol + NAD+ <=> 3,4-Dihydroxymandelaldehyde + NADH + H+ (R04880, EC 1.1.1.1). Catalysed by S-(hydroxymethyl)glutathione dehydrogenase / alcohol dehydrogenase: PVLB_19365; alcohol dehydrogenase, propanol-preferring: PVLB_10545.

Modules complete in this genome:
- Tyrosine degradation, tyrosine => homogentisate (M00044)
